Pathway: Metabolic pathways - Buchnera aphidicola Sg (Schizaphis graminum) (part 3 of 3)
KEGG pathway bas01100
Organism: Buchnera aphidicola Sg (Schizaphis graminum) (Prokaryotes > Bacteria > Enterobacteria > Buchnera)
The steps and any description are KEGG's general ones. This genome's genes are matched to them by orthology.

## Further reactions
L-Homocysteine <=> L-Methionine. 5-Methyltetrahydropteroyltri-L-glutamate + L-Homocysteine <=> Tetrahydropteroyltri-L-glutamate + L-Methionine (R04405, EC 2.1.1.14). Catalysed by 5-methyltetrahydropteroyltriglutamate--homocysteine methyltransferase: metE (BUsg_031).
Nicotinate D-ribonucleotide <=> Deamino-NAD+. ATP + Nicotinate D-ribonucleotide <=> Diphosphate + Deamino-NAD+ (R03005, EC 2.7.7.18). Catalysed by nicotinate-nucleotide adenylyltransferase: ybeN (BUsg_431).
Deamino-NAD+ <=> NAD+. ATP + Deamino-NAD+ + Ammonia <=> AMP + Diphosphate + NAD+ (R00189, EC 6.3.1.5). Catalysed by NAD+ synthase: nadE (BUsg_168).
Enzyme N6-(dihydrolipoyl)lysine <=> Enzyme N6-(lipoyl)lysine. Enzyme N6-(dihydrolipoyl)lysine + NAD+ <=> Enzyme N6-(lipoyl)lysine + NADH + H+ (R07618, EC 1.8.1.4). Catalysed by dihydrolipoyl dehydrogenase: lpdA.
N-Acetyl-L-citrulline <=> L-Citrulline. N-Acetyl-L-citrulline + H2O <=> Acetate + L-Citrulline (R09107, EC 3.5.1.16). Catalysed by acetylornithine deacetylase: argE.
Anthraniloyl-CoA <=> 2-Methylquinolin-4-ol. Anthraniloyl-CoA + 2 Malonyl-CoA <=> 2-Methylquinolin-4-ol + 3 CO2 + 3 CoA (R12049, EC 2.3.1.-). Catalysed by acyl carrier protein: acpP (BUsg_340).
Indoleglycerol phosphate <=> Indole. Indoleglycerol phosphate <=> Indole + D-Glyceraldehyde 3-phosphate (R02340, EC 4.2.1.20). Catalysed by tryptophan synthase alpha chain: trpA; tryptophan synthase beta chain: trpB.
3-Methyl-2-oxobutanoic acid <=> 2-Dehydropantoate. 5,10-Methylenetetrahydrofolate + 3-Methyl-2-oxobutanoic acid + H2O <=> Tetrahydrofolate + 2-Dehydropantoate (R01226, EC 2.1.2.11). Catalysed by 3-methyl-2-oxobutanoate hydroxymethyltransferase: panB (BUsg_191).
Pantetheine 4'-phosphate <=> Dephospho-CoA. ATP + Pantetheine 4'-phosphate <=> Diphosphate + Dephospho-CoA (R03035, EC 2.7.7.3). Catalysed by pantetheine-phosphate adenylyltransferase: kdtB (BUsg_562).
5,10-Methylenetetrahydrofolate <=> 5-Methyltetrahydrofolate. 5-Methyltetrahydrofolate + NAD+ <=> 5,10-Methylenetetrahydrofolate + NADH + H+ (R07168, EC 1.5.1.54). Catalysed by methylenetetrahydrofolate reductase (NADH): metF (BUsg_043).
2-Oxo-3-hydroxy-4-phosphobutanoate <=> O-Phospho-4-hydroxy-L-threonine. O-Phospho-4-hydroxy-L-threonine + 2-Oxoglutarate <=> 2-Oxo-3-hydroxy-4-phosphobutanoate + L-Glutamate (R05085, EC 2.6.1.52). Catalysed by phosphoserine aminotransferase: serC (BUsg_302).
Inosine <=> Hypoxanthine. Inosine + Orthophosphate <=> Hypoxanthine + alpha-D-Ribose 1-phosphate (R01863, EC 2.4.2.1). Catalysed by purine-nucleoside phosphorylase: deoD.
8-Amino-7-oxononanoate <=> 7,8-Diaminononanoate. S-Adenosyl-L-methionine + 8-Amino-7-oxononanoate <=> S-Adenosyl-4-methylthio-2-oxobutanoate + 7,8-Diaminononanoate (R03231, EC 2.6.1.62). Catalysed by adenosylmethionine---8-amino-7-oxononanoate aminotransferase: bioA (BUsg_281).
Dethiobiotin <=> Biotin. Dethiobiotin + Sulfur donor + 2 S-Adenosyl-L-methionine + 2 e- + 2 H+ <=> Biotin + 2 L-Methionine + 2 5'-Deoxyadenosine (R01078, EC 2.8.1.6). Catalysed by biotin synthase: bioB (BUsg_280).
S-Adenosyl-L-homocysteine <=> S-Ribosyl-L-homocysteine. S-Adenosyl-L-homocysteine + H2O <=> S-Ribosyl-L-homocysteine + Adenine (R00194, EC 3.2.2.9). Catalysed by adenosylhomocysteine nucleosidase: pfs.
7,8-Dihydroneopterin 3'-triphosphate <=> 6-Pyruvoyltetrahydropterin. 7,8-Dihydroneopterin 3'-triphosphate <=> 6-Pyruvoyltetrahydropterin + Triphosphate (R04286, EC 4.2.3.12). Catalysed by 6-pyruvoyltetrahydropterin/6-carboxytetrahydropterin synthase: ygcM.
Sedoheptulose 7-phosphate <=> D-glycero-beta-D-manno-Heptose 7-phosphate (R05645, EC 5.3.1.28). Catalysed by D-sedoheptulose 7-phosphate isomerase: lpcA (BUsg_241).
L-Tyrosine <=> 3-(4-Hydroxyphenyl)pyruvate. L-Tyrosine + 2-Oxoglutarate <=> 3-(4-Hydroxyphenyl)pyruvate + L-Glutamate (R00734, EC 2.6.1.9). Catalysed by histidinol-phosphate aminotransferase: hisC.
(R)-Pantoate + beta-Alanine <=> Pantothenate. ATP + (R)-Pantoate + beta-Alanine <=> AMP + Diphosphate + Pantothenate (R02473, EC 6.3.2.1). Catalysed by pantoate--beta-alanine ligase: panC (BUsg_190).
Dephospho-CoA <=> CoA. ATP + Dephospho-CoA <=> ADP + CoA (R00130, EC 2.7.1.24). Catalysed by dephospho-CoA kinase: yacE (BUsg_197).
GMP <=> GDP. ATP + GMP <=> ADP + GDP (R00332, EC 2.7.4.8). Catalysed by guanylate kinase: gmk (BUsg_419).
1D-myo-Inositol 3-phosphate <=> myo-Inositol. 1D-myo-Inositol 3-phosphate + H2O <=> myo-Inositol + Orthophosphate (R01187, EC 3.1.3.25). Catalysed by myo-inositol-1(or 4)-monophosphatase: suhB (BUsg_274).
Adenylyl sulfate <=> 3'-Phosphoadenylyl sulfate. ATP + Adenylyl sulfate <=> ADP + 3'-Phosphoadenylyl sulfate (R00509, EC 2.7.1.25). Catalysed by adenylylsulfate kinase: cysC (BUsg_407).
Sulfite <=> Hydrogen sulfide. Hydrogen sulfide + 3 NADP+ + 3 H2O <=> Sulfite + 3 NADPH + 3 H+ (R00858, EC 1.8.1.2). Catalysed by sulfite reductase (NADPH) flavoprotein alpha-component: cysJ (BUsg_413).
Dihydrolipoylprotein <=> Lipoylprotein. Dihydrolipoylprotein + NAD+ <=> Lipoylprotein + NADH + H+ (R03815, EC 1.8.1.4). Catalysed by dihydrolipoyl dehydrogenase: lpdA.
Sedoheptulose 7-phosphate <=> D-glycero-alpha-D-manno-Heptose 7-phosphate (R09769, EC 5.3.1.28). Catalysed by D-sedoheptulose 7-phosphate isomerase: lpcA.
3-Phosphonooxypyruvate <=> O-Phospho-L-serine. O-Phospho-L-serine + 2-Oxoglutarate <=> 3-Phosphonooxypyruvate + L-Glutamate (R04173, EC 2.6.1.52). Catalysed by phosphoserine aminotransferase: serC.
Chorismate <=> Prephenate (R01715, EC 5.4.99.5). Catalysed by chorismate mutase / prephenate dehydratase: pheA (BUsg_379).
Prephenate <=> Phenylpyruvate. Prephenate <=> Phenylpyruvate + H2O + CO2 (R01373, EC 4.2.1.51). Catalysed by chorismate mutase / prephenate dehydratase: pheA.
Phenylpyruvate <=> L-Phenylalanine. L-Phenylalanine + 2-Oxoglutarate <=> Phenylpyruvate + L-Glutamate (R00694, EC 2.6.1.9). Catalysed by histidinol-phosphate aminotransferase: hisC.
L-Arogenate <=> L-Phenylalanine. L-Arogenate <=> L-Phenylalanine + H2O + CO2 (R00691, EC 4.2.1.51). Catalysed by chorismate mutase / prephenate dehydratase: pheA.
Ubiquinone + NADH + H+ => Ubiquinol + NAD+. Ubiquinone + NADH + H+ + 4 H+ <=> Ubiquinol + NAD+ + 4 H+ (R11945, EC 7.1.1.2). Catalysed by NADH-quinone oxidoreductase subunit A: nuoA (BUsg_147); NADH-quinone oxidoreductase subunit B: nuoB (BUsg_148); NADH-quinone oxidoreductase subunit E: nuoE (BUsg_150); NADH-quinone oxidoreductase subunit F: nuoF (BUsg_151); NADH-quinone oxidoreductase subunit G: nuoG (BUsg_152); NADH-quinone oxidoreductase subunit H: nuoH (BUsg_153); NADH-quinone oxidoreductase subunit I: nuoI (BUsg_154); NADH-quinone oxidoreductase subunit J: nuoJ (BUsg_155); NADH-quinone oxidoreductase subunit K: nuoK (BUsg_156); NADH-quinone oxidoreductase subunit L: nuoL (BUsg_157); NADH-quinone oxidoreductase subunit M: nuoM (BUsg_158); NADH-quinone oxidoreductase subunit N: nuoN (BUsg_159); NADH-quinone oxidoreductase subunit C/D: nuoCD (BUsg_149).
D-Ribose 5-phosphate <=> 5-Phospho-alpha-D-ribose 1-diphosphate. ATP + D-Ribose 5-phosphate <=> AMP + 5-Phospho-alpha-D-ribose 1-diphosphate (R01049, EC 2.7.6.1). Catalysed by ribose-phosphate pyrophosphokinase: prsA (BUsg_163).
2-Oxoadipate <=> Glutaryl-CoA. 2-Oxoadipate + CoA + NAD+ <=> Glutaryl-CoA + CO2 + NADH + H+ (R01933, EC 1.2.1.-). Catalysed by dihydrolipoyl dehydrogenase: lpdA; 2-oxoglutarate dehydrogenase E2 component (dihydrolipoamide succinyltransferase): sucB (BUsg_293).
Malonyl-[acyl-carrier protein] + Hexadecanoyl-[acp] <=> 3-Oxostearoyl-[acp]. Hexadecanoyl-[acp] + Malonyl-[acyl-carrier protein] <=> 3-Oxostearoyl-[acp] + Acyl-carrier protein + CO2 (R07762, EC 2.3.1.41). Catalysed by 3-oxoacyl-[acyl-carrier-protein] synthase I: fabB.
3-Oxostearoyl-[acp] <=> (3R)-3-Hydroxyoctadecanoyl-[acyl-carrier protein]. 3-Oxostearoyl-[acp] + NADPH + H+ <=> (3R)-3-Hydroxyoctadecanoyl-[acyl-carrier protein] + NADP+ (R07763, EC 1.1.1.100). Catalysed by 3-oxoacyl-[acyl-carrier protein] reductase: fabG.
(3R)-3-Hydroxyoctadecanoyl-[acyl-carrier protein] <=> (2E)-Octadecenoyl-[acp]. (3R)-3-Hydroxyoctadecanoyl-[acyl-carrier protein] <=> (2E)-Octadecenoyl-[acp] + H2O (R07764, EC 2.3.1.-, 4.2.1.-). Catalysed by 3-hydroxyacyl-[acyl-carrier-protein] dehydratase: fabZ.
(2E)-Octadecenoyl-[acp] <=> Octadecanoyl-[acyl-carrier protein]. (2E)-Octadecenoyl-[acp] + NADH + H+ <=> Octadecanoyl-[acyl-carrier protein] + NAD+ (R07765, EC 1.3.1.9). Catalysed by enoyl-[acyl-carrier protein] reductase I: fabI.
CoA <=> Acyl-carrier protein. CoA + Apo-[acyl-carrier protein] <=> Adenosine 3',5'-bisphosphate + Acyl-carrier protein (R01625, EC 2.7.8.7). Catalysed by holo-[acyl-carrier protein] synthase: acpS (BUsg_247).
Propanoyl-CoA <=> Propanoyl phosphate. Propanoyl-CoA + Orthophosphate <=> Propanoyl phosphate + CoA (R00921, EC 2.3.1.8). Catalysed by phosphate acetyltransferase: pta.
L-Glutamate <=> L-Glutamine. L-Glutamine + H2O <=> L-Glutamate + Ammonia (R00256, EC 6.3.5.5). Catalysed by carbamoyl-phosphate synthase large subunit: carB; carbamoyl-phosphate synthase small subunit: carA.
L-Glutamate <=> D-Glutamate (R00260, EC 5.1.1.3). Catalysed by glutamate racemase: murI (BUsg_536).
Pyridoxine <=> Pyridoxine phosphate. Pyridoxine + Orthophosphate <=> Pyridoxine phosphate + H2O (R01911, EC 3.1.3.74). Catalysed by sugar-phosphatase / pyridoxal phosphatase: yigL (BUsg_029).
Pyruvate <=> Acetyl-CoA. Pyruvate + CoA + NAD+ <=> Acetyl-CoA + CO2 + NADH + H+ (R00209, EC 1.2.1.104). Catalysed by pyruvate dehydrogenase E1 component: aceE (BUsg_199); dihydrolipoyl dehydrogenase: lpdA; pyruvate dehydrogenase E2 component (dihydrolipoyllysine-residue acetyltransferase): aceF (BUsg_200).
D-Alanine <=> D-Alanyl-D-alanine. ATP + 2 D-Alanine <=> ADP + Orthophosphate + D-Alanyl-D-alanine (R01150, EC 6.3.2.4). Catalysed by D-alanine-D-alanine ligase: ddlB (BUsg_208).
L-Cysteine + [Enzyme]-cysteine <=> [Enzyme]-S-sulfanylcysteine. [Enzyme]-cysteine + L-Cysteine <=> [Enzyme]-S-sulfanylcysteine + L-Alanine (R07460, EC 2.8.1.7). Catalysed by cysteine desulfurase: nifS (BUsg_577).
Phosphoenolpyruvate <=> Pyruvate. Nucleoside triphosphate + Pyruvate <=> NDP + Phosphoenolpyruvate (R02320, EC 2.7.1.40). Catalysed by pyruvate kinase: pykA.
2-Oxoglutarate <=> Succinyl-CoA. 2-Oxoglutarate + CoA + NAD+ <=> Succinyl-CoA + CO2 + NADH + H+ (R08549, EC 1.2.1.105). Catalysed by 2-oxoglutarate dehydrogenase E1 component: sucA (BUsg_292); dihydrolipoyl dehydrogenase: lpdA; 2-oxoglutarate dehydrogenase E2 component (dihydrolipoamide succinyltransferase): sucB.
GDP <=> GTP. GTP + Pyruvate <=> GDP + Phosphoenolpyruvate (R00430, EC 2.7.1.40). Catalysed by pyruvate kinase: pykA.
Guanine <=> GMP. GMP + Diphosphate <=> Guanine + 5-Phospho-alpha-D-ribose 1-diphosphate (R01229, EC 2.4.2.22, 2.4.2.8). Catalysed by hypoxanthine phosphoribosyltransferase: hpt (BUsg_189); xanthine phosphoribosyltransferase: gpt (BUsg_242).
Xanthine <=> Xanthosine 5'-phosphate. Xanthosine 5'-phosphate + Diphosphate <=> Xanthine + 5-Phospho-alpha-D-ribose 1-diphosphate (R02142, EC 2.4.2.22, 2.4.2.8). Catalysed by hypoxanthine phosphoribosyltransferase: hpt; xanthine phosphoribosyltransferase: gpt.
Xanthosine <=> Xanthine. Xanthosine + Orthophosphate <=> Xanthine + alpha-D-Ribose 1-phosphate (R02297, EC 2.4.2.1). Catalysed by purine-nucleoside phosphorylase: deoD.
Deoxyguanosine <=> Guanine. Deoxyguanosine + Orthophosphate <=> Guanine + 2-Deoxy-D-ribose 1-phosphate (R01969, EC 2.4.2.1). Catalysed by purine-nucleoside phosphorylase: deoD.
Dihydrofolate <=> Folate. Dihydrofolate + NAD+ <=> Folate + NADH + H+ (R02235, EC 1.5.1.3). Catalysed by dihydrofolate reductase: folA.
Folate <=> Tetrahydrofolate. Tetrahydrofolate + 2 NAD+ <=> Folate + 2 NADH + 2 H+ (R00937, EC 1.5.1.3). Catalysed by dihydrofolate reductase: folA.
Folinic acid <=> 5,10-Methenyltetrahydrofolate. ATP + Folinic acid + H+ <=> ADP + Orthophosphate + 5,10-Methenyltetrahydrofolate (R02301, EC 6.3.3.2). Catalysed by 5-formyltetrahydrofolate cyclo-ligase: ygfA (BUsg_396).
Tetrahydrofolate <=> 10-Formyltetrahydrofolate. L-Methionyl-tRNA + 10-Formyltetrahydrofolate <=> Tetrahydrofolate + N-Formylmethionyl-tRNA (R03940, EC 2.1.2.9). Catalysed by methionyl-tRNA formyltransferase: fmt (BUsg_478).
Folate <=> Tetrahydrofolate. Tetrahydrofolate + 2 NADP+ <=> Folate + 2 NADPH + 2 H+ (R00940, EC 1.5.1.3). Catalysed by dihydrofolate reductase: folA.
Dihydrofolate <=> Folate. Dihydrofolate + NADP+ <=> Folate + NADPH + H+ (R02236, EC 1.5.1.3). Catalysed by dihydrofolate reductase: folA.
P1,P4-Bis(5'-adenosyl)tetraphosphate <=> ADP. P1,P4-Bis(5'-adenosyl)tetraphosphate + H2O <=> 2 ADP (R00125, EC 3.6.1.41). Catalysed by bis(5'-nucleosyl)-tetraphosphatase (symmetrical): apaH (BUsg_135).
Adenosine <=> Adenine. Adenosine + Orthophosphate <=> Adenine + alpha-D-Ribose 1-phosphate (R01561, EC 2.4.2.1). Catalysed by purine-nucleoside phosphorylase: deoD.
dATP <=> dADP. dATP + Pyruvate <=> dADP + Phosphoenolpyruvate (R01138, EC 2.7.1.40). Catalysed by pyruvate kinase: pykA.
dADP <=> dAMP. ATP + dAMP <=> ADP + dADP (R01547, EC 2.7.4.3). Catalysed by adenylate kinase: adk.
Deoxyadenosine <=> Adenine. Deoxyadenosine + Orthophosphate <=> Adenine + 2-Deoxy-D-ribose 1-phosphate (R02557, EC 2.4.2.1). Catalysed by purine-nucleoside phosphorylase: deoD.
Hypoxanthine <=> Deoxyinosine. Deoxyinosine + Orthophosphate <=> Hypoxanthine + 2-Deoxy-D-ribose 1-phosphate (R02748, EC 2.4.2.1). Catalysed by purine-nucleoside phosphorylase: deoD.
IMP <=> Hypoxanthine. IMP + Diphosphate <=> Hypoxanthine + 5-Phospho-alpha-D-ribose 1-diphosphate (R01132, EC 2.4.2.8). Catalysed by hypoxanthine phosphoribosyltransferase: hpt.
IMP <=> GMP. IMP + Ammonia + NADP+ <=> GMP + NADPH + H+ (R01134, EC 1.7.1.7). Catalysed by GMP reductase: guaC (BUsg_198).
D-Fructose 1-phosphate <=> Glycerone phosphate. D-Fructose 1-phosphate <=> Glycerone phosphate + D-Glyceraldehyde (R02568, EC 4.1.2.13). Catalysed by fructose-bisphosphate aldolase, class II: fba.
alpha-D-Glucose 6-phosphate <=> alpha-D-Glucose. Protein N(pi)-phospho-L-histidine + D-Glucose <=> Protein histidine + alpha-D-Glucose 6-phosphate (R02738, EC 2.7.1.199). Catalysed by sugar PTS system EIIA component: crr (BUsg_060); glucose PTS system EIICB or EIICBA component: ptsG (BUsg_344).
dCTP <=> dUTP. dCTP + H2O <=> dUTP + Ammonia (R02325, EC 3.5.4.13). Catalysed by dCTP deaminase: dcd (BUsg_101).
dUDP <=> dUMP. ATP + dUMP <=> ADP + dUDP (R02098, EC 2.7.4.9). Catalysed by dTMP kinase: tmk.
L-Serine <=> 5,10-Methylenetetrahydromethanopterin. L-Serine + 5,6,7,8-Tetrahydromethanopterin <=> 5,10-Methylenetetrahydromethanopterin + Glycine + H2O (R09099, EC 2.1.2.1). Catalysed by glycine hydroxymethyltransferase: glyA.
Heme <=> Heme O. Heme + H2O + trans,trans-Farnesyl diphosphate <=> Heme O + Diphosphate (R07411, EC 2.5.1.141). Catalysed by heme o synthase: cyoE (BUsg_452).
alpha-D-Ribose 1-phosphate <=> D-Ribose 5-phosphate (R01057, EC 5.4.2.7). Catalysed by phosphopentomutase: deoB (BUsg_522).
Thiamin diphosphate <=> Thiamin triphosphate. Thiamin diphosphate + ADP <=> Thiamin triphosphate + AMP (R11319, EC 2.7.4.3). Catalysed by adenylate kinase: adk.
Inositol 1-phosphate <=> myo-Inositol. Inositol 1-phosphate + H2O <=> myo-Inositol + Orthophosphate (R01185, EC 3.1.3.25). Catalysed by myo-inositol-1(or 4)-monophosphatase: suhB.
Links Ubiquinol and Ubiquinone. 2 Ubiquinol + Oxygen + 8 H+ <=> 2 Ubiquinone + 2 H2O + 8 H+ (R11335, EC 7.1.1.3). Catalysed by cytochrome o ubiquinol oxidase subunit II: cyoA (BUsg_456); cytochrome o ubiquinol oxidase subunit I: cyoB (BUsg_455).
Undecaprenyl-diphospho-N-acetylmuramoyl-L-alanyl-D-glutamyl-meso-2,6-diaminopimeloyl-D-alanyl-D-alanine <=> Undecaprenyl-diphospho-N-acetylmuramoyl-(N-acetylglucosamine)-L-alanyl-D-glutamyl-meso-2,6-diaminopimeloyl-D-alanyl-D-alanine. Undecaprenyl-diphospho-N-acetylmuramoyl-L-alanyl-D-glutamyl-meso-2,6-diaminopimeloyl-D-alanyl-D-alanine + UDP-N-acetyl-alpha-D-glucosamine <=> Undecaprenyl-diphospho-N-acetylmuramoyl-(N-acetylglucosamine)-L-alanyl-D-glutamyl-meso-2,6-diaminopimeloyl-D-alanyl-D-alanine + UDP (R05032, EC 2.4.1.227). Catalysed by UDP-N-acetylglucosamine--N-acetylmuramyl-(pentapeptide) pyrophosphoryl-undecaprenol N-acetylglucosamine transferase: murG (BUsg_210).
Nicotinate D-ribonucleotide <=> Nicotinate. Nicotinate D-ribonucleotide + Diphosphate + ADP + Orthophosphate <=> Nicotinate + 5-Phospho-alpha-D-ribose 1-diphosphate + ATP + H2O + H+ (R01724, EC 6.3.4.21). Catalysed by nicotinate phosphoribosyltransferase: pncB (BUsg_349).
Nicotinate D-ribonucleoside <=> Nicotinate. Nicotinate D-ribonucleoside + Orthophosphate <=> Nicotinate + alpha-D-Ribose 1-phosphate + H+ (R02295, EC 2.4.2.1). Catalysed by purine-nucleoside phosphorylase: deoD.
NAD+ <=> NADP+. ATP + NAD+ <=> ADP + NADP+ (R00104, EC 2.7.1.23). Catalysed by NAD+ kinase: yfjB (BUsg_179).
dGDP <=> dGTP. dGTP + Pyruvate <=> dGDP + Phosphoenolpyruvate (R01858, EC 2.7.1.40). Catalysed by pyruvate kinase: pykA.
dGDP <=> dGMP. ATP + dGMP <=> ADP + dGDP (R02090, EC 2.7.4.8). Catalysed by guanylate kinase: gmk.
Indole <=> L-Tryptophan. L-Serine + Indole <=> L-Tryptophan + H2O (R00674, EC 4.2.1.20). Catalysed by tryptophan synthase alpha chain: trpA; tryptophan synthase beta chain: trpB.
O-Phospho-L-serine <=> L-Cysteine. O-Phospho-L-serine + Hydrogen sulfide <=> L-Cysteine + Orthophosphate (R07274, EC 2.5.1.47). Catalysed by cysteine synthase: cysK.
Tetrahydrobiopterin <=> 7,8-Dihydrobiopterin. Tetrahydrobiopterin + NADP+ <=> 7,8-Dihydrobiopterin + NADPH + H+ (R11765, EC 1.5.1.3). Catalysed by dihydrofolate reductase: folA.
Propanoate <=> Propanoyl phosphate. ATP + Propanoate <=> ADP + Propanoyl phosphate (R01353, EC 2.7.2.1). Catalysed by acetate kinase: ackA.
D-Tagatose 6-phosphate <=> D-Tagatose 1,6-bisphosphate. D-Tagatose 6-phosphate + ATP <=> D-Tagatose 1,6-bisphosphate + ADP (R03236, EC 2.7.1.11). Catalysed by 6-phosphofructokinase 1: pfkA.
D-Tagatose 6-phosphate <=> D-Tagatose 1,6-bisphosphate. CTP + D-Tagatose 6-phosphate <=> CDP + D-Tagatose 1,6-bisphosphate (R03237, EC 2.7.1.11). Catalysed by 6-phosphofructokinase 1: pfkA.
D-Tagatose 6-phosphate <=> D-Tagatose 1,6-bisphosphate. UTP + D-Tagatose 6-phosphate <=> UDP + D-Tagatose 1,6-bisphosphate (R03238, EC 2.7.1.11). Catalysed by 6-phosphofructokinase 1: pfkA.
D-Tagatose 6-phosphate <=> D-Tagatose 1,6-bisphosphate. ITP + D-Tagatose 6-phosphate <=> IDP + D-Tagatose 1,6-bisphosphate (R03239, EC 2.7.1.11). Catalysed by 6-phosphofructokinase 1: pfkA.
myo-Inositol 4-phosphate <=> myo-Inositol. myo-Inositol 4-phosphate + H2O <=> myo-Inositol + Orthophosphate (R01186, EC 3.1.3.25). Catalysed by myo-inositol-1(or 4)-monophosphatase: suhB.
Cardiolipin <=> Phosphatidylglycerol. 2 Phosphatidylglycerol <=> Cardiolipin + Glycerol (R07390, EC 2.7.8.-). Catalysed by cardiolipin synthase A/B: cls (BUsg_262).
D-Glucose 6-phosphate <=> D-Fructose 6-phosphate (R00771, EC 5.3.1.9). Catalysed by glucose-6-phosphate isomerase: pgi.
Cys-Gly <=> Glycine + L-Cysteine. Cys-Gly + H2O <=> L-Cysteine + Glycine (R00899, EC 3.4.11.1). Catalysed by leucyl aminopeptidase: pepA (BUsg_355).
R-S-Cysteinylglycine <=> S-Substituted L-cysteine. R-S-Cysteinylglycine + H2O <=> S-Substituted L-cysteine + Glycine (R04951, EC 3.4.11.1). Catalysed by leucyl aminopeptidase: pepA.
Pyridoxal <=> Pyridoxal phosphate. Pyridoxal phosphate + H2O <=> Pyridoxal + Orthophosphate (R00173, EC 3.1.3.74). Catalysed by sugar-phosphatase / pyridoxal phosphatase: yigL.
Acyl-[acyl-carrier protein] <=> trans-2,3-Dehydroacyl-[acyl-carrier protein]. Acyl-[acyl-carrier protein] + NADP+ <=> trans-2,3-Dehydroacyl-[acyl-carrier protein] + NADPH + H+ (R01404, EC 1.3.1.10). Catalysed by enoyl-[acyl-carrier protein] reductase I: fabI.
(R)-S-Lactoylglutathione <=> (R)-Lactate. (R)-S-Lactoylglutathione + H2O <=> Glutathione + (R)-Lactate (R01736, EC 3.1.2.6). Catalysed by hydroxyacylglutathione hydrolase: gloB (BUsg_238).
D-Mannitol 1-phosphate <=> D-Fructose 6-phosphate. D-Mannitol 1-phosphate + NAD+ <=> D-Fructose 6-phosphate + NADH + H+ (R00758, EC 1.1.1.17). Catalysed by mannitol-1-phosphate 5-dehydrogenase: mtlD (BUsg_551).
Nicotinamide-beta-riboside <=> Nicotinamide. Nicotinamide-beta-riboside + Orthophosphate <=> Nicotinamide + alpha-D-Ribose 1-phosphate (R02294, EC 2.4.2.1). Catalysed by purine-nucleoside phosphorylase: deoD.
Nicotinamide D-ribonucleotide <=> NAD+. ATP + Nicotinamide D-ribonucleotide <=> Diphosphate + NAD+ (R00137, EC 2.7.7.18). Catalysed by nicotinate-nucleotide adenylyltransferase: ybeN.
Deoxyuridine <=> Uracil. Deoxyuridine + Orthophosphate <=> Uracil + 2-Deoxy-D-ribose 1-phosphate (R02484, EC 2.4.2.1). Catalysed by purine-nucleoside phosphorylase: deoD.
Mannitol <=> D-Mannitol 1-phosphate. Protein N(pi)-phospho-L-histidine + Mannitol <=> Protein histidine + D-Mannitol 1-phosphate (R02704, EC 2.7.1.197). Catalysed by mannitol PTS system EIICBA or EIICB component: mtlA (BUsg_552).
beta-D-Fructose 6-phosphate <=> alpha-D-Glucose 6-phosphate. alpha-D-Glucose 6-phosphate <=> beta-D-Fructose 6-phosphate (R02740, EC 5.3.1.9). Catalysed by glucose-6-phosphate isomerase: pgi.
2-Deoxy-D-ribose 1-phosphate <=> 2-Deoxy-D-ribose 5-phosphate (R02749, EC 5.4.2.7). Catalysed by phosphopentomutase: deoB.
3-Oxoacyl-[acyl-carrier protein] <=> (3R)-3-Hydroxyacyl-[acyl-carrier protein]. (3R)-3-Hydroxyacyl-[acyl-carrier protein] + NADP+ <=> 3-Oxoacyl-[acyl-carrier protein] + NADPH + H+ (R02767, EC 1.1.1.100). Catalysed by 3-oxoacyl-[acyl-carrier protein] reductase: fabG.
(3R)-3-Hydroxyacyl-[acyl-carrier protein] <=> trans-2,3-Dehydroacyl-[acyl-carrier protein]. (3R)-3-Hydroxyacyl-[acyl-carrier protein] <=> trans-2,3-Dehydroacyl-[acyl-carrier protein] + H2O (R10208, EC 4.2.1.59). Catalysed by 3-hydroxyacyl-[acyl-carrier-protein] dehydratase: fabZ.
UDP-N-acetylmuramoyl-L-alanine <=> UDP-N-acetylmuramoyl-L-alanyl-D-glutamate. ATP + UDP-N-acetylmuramoyl-L-alanine + D-Glutamate <=> ADP + Orthophosphate + UDP-N-acetylmuramoyl-L-alanyl-D-glutamate (R02783, EC 6.3.2.9). Catalysed by UDP-N-acetylmuramoylalanine--D-glutamate ligase: murD (BUsg_212).
MurAc(oyl-L-Ala-D-gamma-Glu-L-Lys-D-Ala-D-Ala)-diphospho-undecaprenol <=> Undecaprenyl-diphospho-N-acetylmuramoyl-(N-acetylglucosamine)-L-alanyl-gamma-D-glutamyl-L-lysyl-D-alanyl-D-alanine. MurAc(oyl-L-Ala-D-gamma-Glu-L-Lys-D-Ala-D-Ala)-diphospho-undecaprenol + UDP-N-acetyl-alpha-D-glucosamine <=> Undecaprenyl-diphospho-N-acetylmuramoyl-(N-acetylglucosamine)-L-alanyl-gamma-D-glutamyl-L-lysyl-D-alanyl-D-alanine + UDP (R05662, EC 2.4.1.227). Catalysed by UDP-N-acetylglucosamine--N-acetylmuramyl-(pentapeptide) pyrophosphoryl-undecaprenol N-acetylglucosamine transferase: murG.
Carbamate <=> Carbamoyl phosphate. ATP + Carbamate <=> ADP + Carbamoyl phosphate (R01395, EC 6.3.5.5). Catalysed by carbamoyl-phosphate synthase large subunit: carB; carbamoyl-phosphate synthase small subunit: carA.
Glutaminyl-tRNA <=> L-Glutamine. ATP + L-Glutamine + tRNA(Gln) <=> AMP + Diphosphate + Glutaminyl-tRNA (R03652, EC 6.1.1.18). Catalysed by glutaminyl-tRNA synthetase: glnS (BUsg_398).
Selenohomocysteine <=> L-Selenomethionine. Selenohomocysteine + 5-Methyltetrahydropteroyltri-L-glutamate <=> L-Selenomethionine + Tetrahydropteroyltri-L-glutamate (R09365, EC 2.1.1.14). Catalysed by 5-methyltetrahydropteroyltriglutamate--homocysteine methyltransferase: metE.
L-Selenomethionine <=> Selenomethionyl-tRNA(Met). ATP + L-Selenomethionine + tRNA(Met) <=> AMP + Diphosphate + Selenomethionyl-tRNA(Met) (R04773, EC 6.1.1.10). Catalysed by methionyl-tRNA synthetase: metG (BUsg_102).
(S)-2-Aminobutanoate <=> gamma-L-Glutamyl-L-2-aminobutyrate. ATP + L-Glutamate + (S)-2-Aminobutanoate <=> ADP + Orthophosphate + gamma-L-Glutamyl-L-2-aminobutyrate (R10993, EC 6.3.2.2). Catalysed by glutamate---cysteine ligase: gshA.
gamma-L-Glutamyl-L-2-aminobutyrate <=> Ophthalmate. ATP + gamma-L-Glutamyl-L-2-aminobutyrate + Glycine <=> ADP + Orthophosphate + Ophthalmate (R10994, EC 6.3.2.3). Catalysed by glutathione synthase: gshB.
Acyl-[acyl-carrier protein] + Malonyl-[acyl-carrier protein] <=> 3-Oxoacyl-[acyl-carrier protein] + CO2 + Acyl-carrier protein (R02768, EC 2.3.1.41). Catalysed by 3-oxoacyl-[acyl-carrier-protein] synthase I: fabB.

## Other genes on the map
atpB (BUsg_002): ATP synthase A chain [K02108]
atpF (BUsg_004): ATP synthase B chain [K02109]
atpE (BUsg_003): ATP synthase C chain [K02110]
atpA (BUsg_006): ATP synthase alpha chain [K02111; EC 7.1.2.2, 7.2.2.1]
atpD (BUsg_008): ATP synthase beta chain [K02112; EC 7.1.2.2, 7.2.2.1]
atpH (BUsg_005): ATP synthase delta chain [K02113]
atpC (BUsg_009): ATP synthase epsilon chain [K02114]
atpG (BUsg_007): ATP synthase gamma chain [K02115]
cyoC (BUsg_454): cytochrome o ubiquinol oxidase C [K02299]
cyoD (BUsg_453): cytochrome o ubiquinol oxidase D [K02300]
ftsI (BUsg_216): penicillin binding protein 3 precursor [K03587; EC 3.4.16.4]

## Modules complete in this genome
Cysteine biosynthesis, serine => cysteine (M00021)
Shikimate pathway, phosphoenolpyruvate + erythrose-4P => chorismate (M00022)
Histidine biosynthesis, PRPP => histidine (M00026)
Ornithine biosynthesis, glutamate => ornithine (M00028)
NADH:quinone oxidoreductase, prokaryotes (M00144)
Glycolysis, core module involving three-carbon compounds (M00002)
Pentose phosphate pathway (Pentose phosphate cycle) (M00004)
PRPP biosynthesis, ribose-5P => PRPP (M00005)
Pentose phosphate pathway, oxidative phase, glucose-6P => ribulose-5P (M00006)
Glutathione biosynthesis, glutamate => glutathione (M00118)
Pentose phosphate pathway, non-oxidative phase, fructose-6P => ribose-5P (M00007)
Lysine biosynthesis, succinyl-DAP pathway, aspartate => lysine (M00016)
Threonine biosynthesis, aspartate => homoserine => threonine (M00018)
Cytochrome o ubiquinol oxidase (M00417)
F-type ATPase, prokaryotes and chloroplasts (M00157)
Phosphate acetyltransferase-acetate kinase pathway, acetyl-CoA => acetate (M00579)
Fatty acid biosynthesis, elongation (M00083)
Pyruvate oxidation, pyruvate => acetyl-CoA (M00307)
Arginine biosynthesis, ornithine => arginine (M00844)
Lipoic acid biosynthesis, plants and bacteria, octanoyl-ACP => dihydrolipoyl-E2/H (M00881)
PreQ1 biosynthesis, GTP => 7-Aminomethyl-7-deazaguanine (M00988)
